Pathway: Degradation of aromatic compounds - Segatella bryantii
KEGG pathway pby01220
Organism: Segatella bryantii (Prokaryotes > Bacteria > Bacteroidota > Segatella)
Derived from the reference map by orthology, which does not show that the pathway is active here.
Only part of this genome's gene assignments is listed here.
Class: Pathway map

Reactions
  2-Carboxy-2,5-dihydro-5-oxofuran-2-acetate => 2-Oxo-2,3-dihydrofuran-5-acetate. 2-Carboxy-2,5-dihydro-5-oxofuran-2-acetate <=> 2-Oxo-2,3-dihydrofuran-5-acetate + CO2 (R03470, EC 4.1.1.44). Catalysed by 4-carboxymuconolactone decarboxylase: L6471_09425.
